AGORA2 Escherichia coli KTE169: Fatty acid synthesis
Organism: Escherichia coli KTE169
133 reactions and 14 genes.

1. 10-methyl-trans-undec-2-enoyl-ACPNAD+ oxidoreductase (A-specific), EC 1.3.1.9
   10-methyl-trans-undec-2-enoyl-ACP + H+ + NADH -> 10-methyl-undecanoyl-ACP + NAD+  (cytosol)
   Genes: A31M_RS13775

2. 10-methyl-undecanoyl-ACPmalonyl-[acyl-carrier-protein] C-acyltransferase (decarboxylating), EC 2.3.1.41
   10-methyl-undecanoyl-ACP + H+ + Malonyl-[acyl-carrier protein] -> 12-methyl-3-oxo-tridecanoyl-ACP + acyl carrier protein + CO2  (cytosol)
   Genes: A31M_RS14995 and A31M_RS14975

3. 12-methyl-3-oxo-tridecanoyl-ACPNADP+ oxidoreductase, EC 1.1.1.100
   12-methyl-3-oxo-tridecanoyl-ACP + H+ + NADPH <-> 12-methyl-3-hydroxy-tridecanoyl-ACP + NADP+  (cytosol)
   Genes: A31M_RS21155 or A31M_RS14985

4. Fatty-acyl-ACP synthase (n-C14:0ACP), reversed
   acyl carrier protein + CO2 + H2O + Myristoyl-ACP (n-C14:0ACP) + 2 NADP+ -> Dodecanoyl-ACP (n-C12:0ACP) + 3 H+ + Malonyl-[acyl-carrier protein] + 2 NADPH  (cytosol)

5. 3-oxoacyl-[acyl-carrier-protein] synthase (n-C14:0), EC 2.3.1.41
   Dodecanoyl-ACP (n-C12:0ACP) + H+ + Malonyl-[acyl-carrier protein] -> 3-Oxotetradecanoyl-[acyl-carrier protein] + acyl carrier protein + CO2  (cytosol)
   Genes: (A31M_RS14995 and A31M_RS14975) or A31M_RS08830

6. 3-oxoacyl-[acyl-carrier-protein] reductase (n-C14:0), EC 1.1.1.100
   3-Oxotetradecanoyl-[acyl-carrier protein] + H+ + NADPH <-> (R)-3-Hydroxytetradecanoyl-[acyl-carrier protein] + NADP+  (cytosol)
   Genes: A31M_RS14985 or A31M_RS21155

7. 3-hydroxyacyl-[acyl-carrier-protein] dehydratase (n-C14:0), EC 4.2.1.59
   (R)-3-Hydroxytetradecanoyl-[acyl-carrier protein] -> H2O + trans-Tetradec-2-enoyl-[acyl-carrier protein]  (cytosol)

8. enoyl-[acyl-carrier-protein] reductase (NADH) (n-C14:0), EC 1.3.1.9
   H+ + NADH + trans-Tetradec-2-enoyl-[acyl-carrier protein] -> Myristoyl-ACP (n-C14:0ACP) + NAD+  (cytosol)
   Genes: A31M_RS13775

9. 3-oxoacyl-[acyl-carrier-protein] synthase (n-C16:0), EC 2.3.1.41
   H+ + Malonyl-[acyl-carrier protein] + Myristoyl-ACP (n-C14:0ACP) -> 3-Oxohexadecanoyl-[acyl-carrier protein] + acyl carrier protein + CO2  (cytosol)
   Genes: (A31M_RS14995 and A31M_RS14975) or A31M_RS08830

10. 3-oxoacyl-[acyl-carrier-protein] reductase (n-C16:0), EC 1.1.1.100
   3-Oxohexadecanoyl-[acyl-carrier protein] + H+ + NADPH <-> R-3-hydroxypalmitoyl-[acyl-carrier protein] + NADP+  (cytosol)
   Genes: A31M_RS14985 or A31M_RS21155

11. 3-hydroxyacyl-[acyl-carrier-protein] dehydratase (n-C16:0), EC 4.2.1.59
   R-3-hydroxypalmitoyl-[acyl-carrier protein] -> H2O + trans-Hexadec-2-enoyl-[acyl-carrier protein]  (cytosol)

12. enoyl-[acyl-carrier-protein] reductase (NADH) (n-C16:0), EC 1.3.1.9
   H+ + NADH + trans-Hexadec-2-enoyl-[acyl-carrier protein] -> NAD+ + Palmitoyl-ACP (n-C16:0ACP)  (cytosol)
   Genes: A31M_RS13775

13. 3-oxoacyl-[acyl-carrier-protein] synthase (n-C18:0), EC 2.3.1.41
   H+ + Malonyl-[acyl-carrier protein] + Palmitoyl-ACP (n-C16:0ACP) -> 3-Oxooctadecanoyl-[acyl-carrier protein] + acyl carrier protein + CO2  (cytosol)
   Genes: A31M_RS14995 and A31M_RS14975

14. 3-oxoacyl-[acyl-carrier-protein] reductase (n-C18:0), EC 1.1.1.100
   3-Oxooctadecanoyl-[acyl-carrier protein] + H+ + NADPH <-> (R)-3-Hydroxyoctadecanoyl-[acyl-carrier protein] + NADP+  (cytosol)
   Genes: A31M_RS21155 or A31M_RS14985

15. 3-hydroxyacyl-[acyl-carrier-protein] dehydratase (n-C18:0), EC 4.2.1.59
   (R)-3-Hydroxyoctadecanoyl-[acyl-carrier protein] -> H2O + trans-octadec-2-enoyl-[acyl-carrier protein]  (cytosol)

16. enoyl-[acyl-carrier-protein] reductase (NADH) (n-C18:0), EC 1.3.1.9
   H+ + NADH + trans-octadec-2-enoyl-[acyl-carrier protein] -> NAD+ + Octadecanoyl-ACP (n-C18:0ACP)  (cytosol)
   Genes: A31M_RS13775

17. 3-oxoacyl-[acyl-carrier-protein] synthase (n-C10:0), EC 2.3.1.41
   H+ + Malonyl-[acyl-carrier protein] + Octanoyl-ACP (n-C8:0ACP) -> 3-Oxodecanoyl-[acyl-carrier protein] + acyl carrier protein + CO2  (cytosol)
   Genes: (A31M_RS14995 and A31M_RS14975) or A31M_RS08830

18. 3-oxoacyl-[acyl-carrier-protein] reductase (n-C10:0), EC 1.1.1.100
   3-Oxodecanoyl-[acyl-carrier protein] + H+ + NADPH <-> (R)-3-Hydroxydecanoyl-[acyl-carrier protein] + NADP+  (cytosol)
   Genes: A31M_RS21155 or A31M_RS14985

19. 3-hydroxyacyl-[acyl-carrier-protein] dehydratase (n-C10:0), EC 4.2.1.59
   (R)-3-Hydroxydecanoyl-[acyl-carrier protein] -> H2O + trans-Dec-2-enoyl-[acyl-carrier protein]  (cytosol)

20. enoyl-[acyl-carrier-protein] reductase (NADH) (n-C10:0), EC 1.3.1.9
   H+ + NADH + trans-Dec-2-enoyl-[acyl-carrier protein] -> Decanoyl-ACP (n-C10:0ACP) + NAD+  (cytosol)
   Genes: A31M_RS13775

21. 3-oxoacyl-[acyl-carrier-protein] synthase (n-C12:0), EC 2.3.1.41
   Decanoyl-ACP (n-C10:0ACP) + H+ + Malonyl-[acyl-carrier protein] -> 3-Oxododecanoyl-[acyl-carrier protein] + acyl carrier protein + CO2  (cytosol)
   Genes: (A31M_RS14995 and A31M_RS14975) or A31M_RS08830

22. 3-oxoacyl-[acyl-carrier-protein] reductase (n-C12:0), EC 1.1.1.100
   3-Oxododecanoyl-[acyl-carrier protein] + H+ + NADPH <-> (R)-3-Hydroxydodecanoyl-[acyl-carrier protein] + NADP+  (cytosol)
   Genes: A31M_RS21155 or A31M_RS14985

23. 3-hydroxyacyl-[acyl-carrier-protein] dehydratase (n-C12:0), EC 4.2.1.59
   (R)-3-Hydroxydodecanoyl-[acyl-carrier protein] -> H2O + trans-Dodec-2-enoyl-[acyl-carrier protein]  (cytosol)

24. enoyl-[acyl-carrier-protein] reductase (NADH) (n-C12:0), EC 1.3.1.9
   H+ + NADH + trans-Dodec-2-enoyl-[acyl-carrier protein] -> Dodecanoyl-ACP (n-C12:0ACP) + NAD+  (cytosol)
   Genes: A31M_RS13775

25. 10-methyl-dodecanoyl-ACPmalonyl-[acyl-carrier-protein] C-acyltransferase (decarboxylating), EC 2.3.1.41
   10-methyl-dodecanoyl-ACP + H+ + Malonyl-[acyl-carrier protein] -> 12-methyl-3-oxo-tetra-decanoyl-ACP + acyl carrier protein + CO2  (cytosol)
   Genes: A31M_RS14995 and A31M_RS14975

26. 12-methyl-3-oxo-tetra-decanoyl-ACPNADP+ oxidoreductase, EC 1.1.1.100
   12-methyl-3-oxo-tetra-decanoyl-ACP + H+ + NADPH <-> 12-methyl-3-hydroxy-tetra-decanoyl-ACP + NADP+  (cytosol)
   Genes: A31M_RS14985 or A31M_RS21155

27. 12-methyl-3-hydroxy-tetra-decanoyl-ACP hydro-lyase, EC 4.2.1.59
   12-methyl-3-hydroxy-tetra-decanoyl-ACP -> 12-methyl-trans-tetra-dec-2-enoyl-ACP + H2O  (cytosol)

28. 12-methyl-trans-tetra-dec-2-enoyl-ACPNAD+ oxidoreductase (A-specific), EC 1.3.1.9
   12-methyl-trans-tetra-dec-2-enoyl-ACP + H+ + NADH -> 12-methyl-tetra-decanoyl-ACP + NAD+  (cytosol)
   Genes: A31M_RS13775

29. 12-methyl-tetra-decanoyl-ACPmalonyl-[acyl-carrier-protein] C-acyltransferase (decarboxylating), EC 2.3.1.41
   12-methyl-tetra-decanoyl-ACP + H+ + Malonyl-[acyl-carrier protein] -> 14-methyl-3-oxo-hexa-decanoyl-ACP + acyl carrier protein + CO2  (cytosol)
   Genes: A31M_RS14975 and A31M_RS14995

30. 14-methyl-3-oxo-hexa-decanoyl-ACPNADP+ oxidoreductase, EC 1.1.1.100
   14-methyl-3-oxo-hexa-decanoyl-ACP + H+ + NADPH <-> 14-methyl-3-hydroxy-hexa-decanoyl-ACP + NADP+  (cytosol)
   Genes: A31M_RS14985 or A31M_RS21155

31. 14-methyl-3-hydroxy-hexa-decanoyl-ACP hydro-lyase, EC 4.2.1.59
   14-methyl-3-hydroxy-hexa-decanoyl-ACP -> 14-methyl-trans-hexa-dec-2-enoyl-ACP + H2O  (cytosol)

32. 14-methyl-trans-hexa-dec-2-enoyl-ACPNAD+ oxidoreductase (A-specific), EC 1.3.1.9
   14-methyl-trans-hexa-dec-2-enoyl-ACP + H+ + NADH -> 14-methyl-hexa-decanoyl-ACP + NAD+  (cytosol)
   Genes: A31M_RS13775

33. 11-methyl-dodecanoyl-ACPmalonyl-[acyl-carrier-protein] C-acyltransferase (decarboxylating), EC 2.3.1.41
   11-methyl-dodecanoyl-ACP + H+ + Malonyl-[acyl-carrier protein] -> 13-methyl-3-oxo-tetra-decanoyl-ACP + acyl carrier protein + CO2  (cytosol)
   Genes: A31M_RS14975 and A31M_RS14995

34. 13-methyl-3-oxo-tetra-decanoyl-ACPNADP+ oxidoreductase, EC 1.1.1.100
   13-methyl-3-oxo-tetra-decanoyl-ACP + H+ + NADPH <-> 13-methyl-3-hydroxy-tetra-decanoyl-ACP + NADP+  (cytosol)
   Genes: A31M_RS21155 or A31M_RS14985

35. 13-methyl-3-hydroxy-tetra-decanoyl-ACP hydro-lyase, EC 4.2.1.59
   13-methyl-3-hydroxy-tetra-decanoyl-ACP -> 13-methyl-trans-tetra-dec-2-enoyl-ACP + H2O  (cytosol)

36. 13-methyl-trans-tetra-dec-2-enoyl-ACPNAD+ oxidoreductase (A-specific), EC 1.3.1.9
   13-methyl-trans-tetra-dec-2-enoyl-ACP + H+ + NADH -> 13-methyl-tetra-decanoyl-ACP + NAD+  (cytosol)
   Genes: A31M_RS13775

37. 13-methyl-tetra-decanoyl-ACPmalonyl-[acyl-carrier-protein] C-acyltransferase (decarboxylating), EC 2.3.1.41
   13-methyl-tetra-decanoyl-ACP + H+ + Malonyl-[acyl-carrier protein] -> 15-methyl-3-oxo-hexa-decanoyl-ACP + acyl carrier protein + CO2  (cytosol)
   Genes: A31M_RS14975 and A31M_RS14995

38. 15-methyl-3-oxo-hexa-decanoyl-ACPNADP+ oxidoreductase, EC 1.1.1.100
   15-methyl-3-oxo-hexa-decanoyl-ACP + H+ + NADPH <-> 15-methyl-3-hydroxy-hexa-decanoyl-ACP + NADP+  (cytosol)
   Genes: A31M_RS14985 or A31M_RS21155

39. 15-methyl-3-hydroxy-hexa-decanoyl-ACP hydro-lyase, EC 4.2.1.59
   15-methyl-3-hydroxy-hexa-decanoyl-ACP -> 15-methyl-trans-hexa-dec-2-enoyl-ACP + H2O  (cytosol)

40. 15-methyl-trans-hexa-dec-2-enoyl-ACPNAD+ oxidoreductase (A-specific), EC 1.3.1.9
   15-methyl-trans-hexa-dec-2-enoyl-ACP + H+ + NADH -> 15-methyl-hexa-decanoyl-ACP + NAD+  (cytosol)
   Genes: A31M_RS13775

41. 12-methyl-tridecanoyl-ACPmalonyl-[acyl-carrier-protein] C-acyltransferase (decarboxylating), EC 2.3.1.41
   12-methyl-tridecanoyl-ACP + H+ + Malonyl-[acyl-carrier protein] -> 14-methyl-3-oxo-pentadecanoyl-ACP + acyl carrier protein + CO2  (cytosol)
   Genes: A31M_RS14995 and A31M_RS14975

42. 14-methyl-3-oxo-pentadecanoyl-ACPNADP+ oxidoreductase, EC 1.1.1.100
   14-methyl-3-oxo-pentadecanoyl-ACP + H+ + NADPH <-> 14-methyl-3-hydroxy-pentadecanoyl-ACP + NADP+  (cytosol)
   Genes: A31M_RS21155 or A31M_RS14985

43. 2-methylpropionyl-ACPmalonyl-[acyl-carrier-protein] C-acyltransferase (decarboxylating), EC 2.3.1.41
   2-methylpropionyl-ACP,isobutyryl-ACP + H+ + Malonyl-[acyl-carrier protein] -> 4-methyl-3-oxo-pentanoyl-ACP + acyl carrier protein + CO2  (cytosol)
   Genes: A31M_RS14975 and A31M_RS14995

44. 4-methyl-3-oxo-pentanoyl-ACPNADP+ oxidoreductase, EC 1.1.1.100
   4-methyl-3-oxo-pentanoyl-ACP + H+ + NADPH <-> 4-methyl-3-hydroxy-pentanoyl-ACP + NADP+  (cytosol)
   Genes: A31M_RS21155 or A31M_RS14985

45. 3-methylbutanoyl-ACPmalonyl-[acyl-carrier-protein] C-acyltransferase (decarboxylating), EC 2.3.1.41
   3-methylbutanoyl-ACP,isovaleryl-ACP + H+ + Malonyl-[acyl-carrier protein] -> 5-methyl-3-oxo-hexanoyl-ACP + acyl carrier protein + CO2  (cytosol)
   Genes: A31M_RS14995 and A31M_RS14975

46. 5-methyl-3-oxo-hexanoyl-ACPNADP+ oxidoreductase, EC 1.1.1.100
   5-methyl-3-oxo-hexanoyl-ACP + H+ + NADPH <-> 5-methyl-3-hydroxy-hexanoyl-ACP + NADP+  (cytosol)
   Genes: A31M_RS21155 or A31M_RS14985

47. 5-methyl-3-hydroxy-hexanoyl-ACP hydro-lyase, EC 4.2.1.59
   5-methyl-3-hydroxy-hexanoyl-ACP -> 5-methyl-trans-hex-2-enoyl-ACP + H2O  (cytosol)

48. 5-methyl-trans-hex-2-enoyl-ACPNAD+ oxidoreductase (A-specific), EC 1.3.1.9
   5-methyl-trans-hex-2-enoyl-ACP + H+ + NADH -> 5-methyl-hexanoyl-ACP + NAD+  (cytosol)
   Genes: A31M_RS13775

49. 5-methyl-hexanoyl-ACPmalonyl-[acyl-carrier-protein] C-acyltransferase (decarboxylating), EC 2.3.1.41
   5-methyl-hexanoyl-ACP + H+ + Malonyl-[acyl-carrier protein] -> 7-methyl-3-oxo-octanoyl-ACP + acyl carrier protein + CO2  (cytosol)
   Genes: A31M_RS14995 and A31M_RS14975

50. 7-methyl-3-oxo-octanoyl-ACPNADP+ oxidoreductase, EC 1.1.1.100
   7-methyl-3-oxo-octanoyl-ACP + H+ + NADPH <-> 7-methyl-3-hydroxy-octanoyl-ACP + NADP+  (cytosol)
   Genes: A31M_RS14985 or A31M_RS21155

51. 7-methyl-3-hydroxy-octanoyl-ACP hydro-lyase, EC 4.2.1.59
   7-methyl-3-hydroxy-octanoyl-ACP -> 7-methyl-trans-oct-2-enoyl-ACP + H2O  (cytosol)

52. 7-methyl-trans-oct-2-enoyl-ACPNAD+ oxidoreductase (A-specific), EC 1.3.1.9
   7-methyl-trans-oct-2-enoyl-ACP + H+ + NADH -> 7-methyl-octanoyl-ACP + NAD+  (cytosol)
   Genes: A31M_RS13775

53. 7-methyl-octanoyl-ACPmalonyl-[acyl-carrier-protein] C-acyltransferase (decarboxylating), EC 2.3.1.41
   7-methyl-octanoyl-ACP + H+ + Malonyl-[acyl-carrier protein] -> 9-methyl-3-oxo-decanoyl-ACP + acyl carrier protein + CO2  (cytosol)
   Genes: A31M_RS14975 and A31M_RS14995

54. 9-methyl-3-oxo-decanoyl-ACPNADP+ oxidoreductase, EC 1.1.1.100
   9-methyl-3-oxo-decanoyl-ACP + H+ + NADPH <-> 9-methyl-3-hydroxy-decanoyl-ACP + NADP+  (cytosol)
   Genes: A31M_RS21155 or A31M_RS14985

55. 9-methyl-3-hydroxy-decanoyl-ACP hydro-lyase, EC 4.2.1.59
   9-methyl-3-hydroxy-decanoyl-ACP -> 9-methyl-trans-dec-2-enoyl-ACP + H2O  (cytosol)

56. 9-methyl-trans-dec-2-enoyl-ACPNAD+ oxidoreductase (A-specific), EC 1.3.1.9
   9-methyl-trans-dec-2-enoyl-ACP + H+ + NADH -> 9-methyl-decanoyl-ACP + NAD+  (cytosol)
   Genes: A31M_RS13775

57. 9-methyl-decanoyl-ACPmalonyl-[acyl-carrier-protein] C-acyltransferase (decarboxylating), EC 2.3.1.41
   9-methyl-decanoyl-ACP + H+ + Malonyl-[acyl-carrier protein] -> 11-methyl-3-oxo-dodecanoyl-ACP + acyl carrier protein + CO2  (cytosol)
   Genes: A31M_RS14975 and A31M_RS14995

58. 11-methyl-3-oxo-dodecanoyl-ACPNADP+ oxidoreductase, EC 1.1.1.100
   11-methyl-3-oxo-dodecanoyl-ACP + H+ + NADPH <-> 11-methyl-3-hydroxy-dodecanoyl-ACP + NADP+  (cytosol)
   Genes: A31M_RS14985 or A31M_RS21155

59. 11-methyl-3-hydroxy-dodecanoyl-ACP hydro-lyase, EC 4.2.1.59
   11-methyl-3-hydroxy-dodecanoyl-ACP -> 11-methyl-trans-dodec-2-enoyl-ACP + H2O  (cytosol)

60. 11-methyl-trans-dodec-2-enoyl-ACPNAD+ oxidoreductase (A-specific), EC 1.3.1.9
   11-methyl-trans-dodec-2-enoyl-ACP + H+ + NADH -> 11-methyl-dodecanoyl-ACP + NAD+  (cytosol)
   Genes: A31M_RS13775

61. 4-methyl-3-oxo-hexanoyl-ACPmalonyl-[acyl-carrier-protein] C-acyltransferase (decarboxylating), EC 2.3.1.41
   2-methylbutanoyl-ACP,2-methylbutyryl-ACP + H+ + Malonyl-[acyl-carrier protein] -> 4-methyl-3-oxo-hexanoyl-ACP + acyl carrier protein + CO2  (cytosol)
   Genes: A31M_RS14975 and A31M_RS14995

62. 4-methyl-3-oxo-hexanoyl-ACPNADP+ oxidoreductase, EC 1.1.1.100
   4-methyl-3-oxo-hexanoyl-ACP + H+ + NADPH <-> 4-methyl-3-hydroxy-hexanoyl-ACP + NADP+  (cytosol)
   Genes: A31M_RS14985 or A31M_RS21155

63. 4-methyl-3-hydroxy-hexanoyl-ACP hydro-lyase, EC 4.2.1.59
   4-methyl-3-hydroxy-hexanoyl-ACP -> 4-methyl-trans-hex-2-enoyl-ACP + H2O  (cytosol)

64. 4-methyl-trans-hex-2-enoyl-ACPNAD+ oxidoreductase (A-specific), EC 1.3.1.9
   4-methyl-trans-hex-2-enoyl-ACP + H+ + NADH -> 4-methyl-hexanoyl-ACP + NAD+  (cytosol)
   Genes: A31M_RS13775

65. 4-methyl-hexanoyl-ACPmalonyl-[acyl-carrier-protein] C-acyltransferase (decarboxylating), EC 2.3.1.41
   4-methyl-hexanoyl-ACP + H+ + Malonyl-[acyl-carrier protein] -> 6-methyl-3-oxo-octanoyl-ACP + acyl carrier protein + CO2  (cytosol)
   Genes: A31M_RS14995 and A31M_RS14975

66. 6-methyl-3-oxo-octanoyl-ACPNADP+ oxidoreductase, EC 1.1.1.100
   6-methyl-3-oxo-octanoyl-ACP + H+ + NADPH <-> 6-methyl-3-hydroxy-octanoyl-ACP + NADP+  (cytosol)
   Genes: A31M_RS14985 or A31M_RS21155

67. 6-methyl-3-hydroxy-octanoyl-ACP hydro-lyase, EC 4.2.1.59
   6-methyl-3-hydroxy-octanoyl-ACP -> 6-methyl-trans-oct-2-enoyl-ACP + H2O  (cytosol)

68. 6-methyl-trans-oct-2-enoyl-ACPNAD+ oxidoreductase (A-specific), EC 1.3.1.9
   6-methyl-trans-oct-2-enoyl-ACP + H+ + NADH -> 6-methyl-octanoyl-ACP + NAD+  (cytosol)
   Genes: A31M_RS13775

69. 6-methyl-octanoyl-ACPmalonyl-[acyl-carrier-protein] C-acyltransferase (decarboxylating), EC 2.3.1.41
   6-methyl-octanoyl-ACP + H+ + Malonyl-[acyl-carrier protein] -> 8-methyl-3-oxo-decanoyl-ACP + acyl carrier protein + CO2  (cytosol)
   Genes: A31M_RS14995 and A31M_RS14975

70. 8-methyl-3-oxo-decanoyl-ACPNADP+ oxidoreductase, EC 1.1.1.100
   8-methyl-3-oxo-decanoyl-ACP + H+ + NADPH <-> 8-methyl-3-hydroxy-decanoyl-ACP + NADP+  (cytosol)
   Genes: A31M_RS21155 or A31M_RS14985

71. 8-methyl-3-hydroxy-decanoyl-ACP hydro-lyase, EC 4.2.1.59
   8-methyl-3-hydroxy-decanoyl-ACP -> 8-methyl-trans-dec-2-enoyl-ACP + H2O  (cytosol)

72. 8-methyl-trans-dec-2-enoyl-ACPNAD+ oxidoreductase (A-specific), EC 1.3.1.9
   8-methyl-trans-dec-2-enoyl-ACP + H+ + NADH -> 8-methyl-decanoyl-ACP + NAD+  (cytosol)
   Genes: A31M_RS13775

73. 8-methyl-decanoyl-ACPmalonyl-[acyl-carrier-protein] C-acyltransferase (decarboxylating), EC 2.3.1.41
   8-methyl-decanoyl-ACP + H+ + Malonyl-[acyl-carrier protein] -> 10-methyl-3-oxo-dodecanoyl-ACP + acyl carrier protein + CO2  (cytosol)
   Genes: A31M_RS14995 and A31M_RS14975

74. 10-methyl-3-oxo-dodecanoyl-ACPNADP+ oxidoreductase, EC 1.1.1.100
   10-methyl-3-oxo-dodecanoyl-ACP + H+ + NADPH <-> 10-methyl-3-hydroxy-dodecanoyl-ACP + NADP+  (cytosol)
   Genes: A31M_RS21155 or A31M_RS14985

75. 10-methyl-3-hydroxy-dodecanoyl-ACP hydro-lyase, EC 4.2.1.59
   10-methyl-3-hydroxy-dodecanoyl-ACP -> 10-methyl-trans-dodec-2-enoyl-ACP + H2O  (cytosol)

76. 10-methyl-trans-dodec-2-enoyl-ACPNAD+ oxidoreductase (A-specific), EC 1.3.1.9
   10-methyl-trans-dodec-2-enoyl-ACP + H+ + NADH -> 10-methyl-dodecanoyl-ACP + NAD+  (cytosol)
   Genes: A31M_RS13775

77. 4-methyl-pentanoyl-ACPmalonyl-[acyl-carrier-protein] C-acyltransferase (decarboxylating), EC 2.3.1.41
   4-methyl-pentanoyl-ACP + H+ + Malonyl-[acyl-carrier protein] -> 6-methyl-3-oxo-heptanoyl-ACP + acyl carrier protein + CO2  (cytosol)
   Genes: A31M_RS14975 and A31M_RS14995

78. 6-methyl-3-oxo-heptanoyl-ACPNADP+ oxidoreductase, EC 1.1.1.100
   6-methyl-3-oxo-heptanoyl-ACP + H+ + NADPH <-> 6-methyl-3-hydroxy-heptanoyl-ACP + NADP+  (cytosol)
   Genes: A31M_RS14985 or A31M_RS21155

79. 3-oxoacyl-[acyl-carrier-protein] synthase (n-C6:0), EC 2.3.1.41
   Butyryl-ACP (n-C4:0ACP) + H+ + Malonyl-[acyl-carrier protein] -> 3-Oxohexanoyl-[acyl-carrier protein] + acyl carrier protein + CO2  (cytosol)
   Genes: (A31M_RS14975 and A31M_RS14995) or A31M_RS08830

80. 3-oxoacyl-[acyl-carrier-protein] reductase (n-C6:0), EC 1.1.1.100
   3-Oxohexanoyl-[acyl-carrier protein] + H+ + NADPH <-> (R)-3-Hydroxyhexanoyl-[acyl-carrier protein] + NADP+  (cytosol)
   Genes: A31M_RS21155 or A31M_RS14985

81. 3-hydroxyacyl-[acyl-carrier-protein] dehydratase (n-C6:0), EC 4.2.1.59
   (R)-3-Hydroxyhexanoyl-[acyl-carrier protein] -> H2O + trans-Hex-2-enoyl-[acyl-carrier protein]  (cytosol)

82. enoyl-[acyl-carrier-protein] reductase (NADH) (n-C6:0), EC 1.3.1.9
   H+ + NADH + trans-Hex-2-enoyl-[acyl-carrier protein] -> Hexanoyl-ACP (n-C6:0ACP) + NAD+  (cytosol)
   Genes: A31M_RS13775

83. 3-oxoacyl-[acyl-carrier-protein] synthase (n-C8:0), EC 2.3.1.41
   H+ + Hexanoyl-ACP (n-C6:0ACP) + Malonyl-[acyl-carrier protein] -> 3-Oxooctanoyl-[acyl-carrier protein] + acyl carrier protein + CO2  (cytosol)
   Genes: (A31M_RS14995 and A31M_RS14975) or A31M_RS08830

84. 3-oxoacyl-[acyl-carrier-protein] reductase (n-C8:0), EC 1.1.1.100
   3-Oxooctanoyl-[acyl-carrier protein] + H+ + NADPH <-> (R)-3-Hydroxyoctanoyl-[acyl-carrier protein] + NADP+  (cytosol)
   Genes: A31M_RS14985 or A31M_RS21155

85. 3-hydroxyacyl-[acyl-carrier-protein] dehydratase (n-C8:0), EC 4.2.1.59
   (R)-3-Hydroxyoctanoyl-[acyl-carrier protein] -> H2O + trans-Oct-2-enoyl-[acyl-carrier protein]  (cytosol)

86. enoyl-[acyl-carrier-protein] reductase (NADH) (n-C8:0), EC 1.3.1.9
   H+ + NADH + trans-Oct-2-enoyl-[acyl-carrier protein] -> NAD+ + Octanoyl-ACP (n-C8:0ACP)  (cytosol)
   Genes: A31M_RS13775

87. 6-methyl-heptanoyl-ACPmalonyl-[acyl-carrier-protein] C-acyltransferase (decarboxylating), EC 2.3.1.41
   6-methyl-heptanoyl-ACP + H+ + Malonyl-[acyl-carrier protein] -> 8-methyl-3-oxo-nonanoyl-ACP + acyl carrier protein + CO2  (cytosol)
   Genes: A31M_RS14975 and A31M_RS14995

88. 8-methyl-3-oxo-nonanoyl-ACPNADP+ oxidoreductase, EC 1.1.1.100
   8-methyl-3-oxo-nonanoyl-ACP + H+ + NADPH <-> 8-methyl-3-hydroxy-nonanoyl-ACP + NADP+  (cytosol)
   Genes: A31M_RS21155 or A31M_RS14985

89. 8-methyl-nonanoyl-ACPmalonyl-[acyl-carrier-protein] C-acyltransferase (decarboxylating), EC 2.3.1.41
   8-methyl-nonanoyl-ACP + H+ + Malonyl-[acyl-carrier protein] -> 10-methyl-3-oxo-undecanoyl-ACP + acyl carrier protein + CO2  (cytosol)
   Genes: A31M_RS14995 and A31M_RS14975

90. 10-methyl-3-oxo-undecanoyl-ACPNADP+ oxidoreductase, EC 1.1.1.100
   10-methyl-3-oxo-undecanoyl-ACP + H+ + NADPH <-> 10-methyl-3-hydroxy-undecanoyl-ACP + NADP+  (cytosol)
   Genes: A31M_RS21155 or A31M_RS14985

91. beta-ketoacyl-ACP synthase, EC 2.3.1.41
   Acetyl-ACP + H+ + Malonyl-[acyl-carrier protein] -> acyl carrier protein + Acetoacetyl-ACP + CO2  (cytosol)
   Genes: (A31M_RS14995 and A31M_RS14975) or A31M_RS08830

92. 3-oxoacyl-[acyl-carrier-protein] reductase (n-C4:0), EC 1.1.1.100
   Acetoacetyl-ACP + H+ + NADPH <-> (3R)-3-Hydroxyacyl-[acyl-carrier protein] + NADP+  (cytosol)
   Genes: A31M_RS21155 or A31M_RS14985

93. 3-hydroxyacyl-[acyl-carrier-protein] dehydratase (n-C4:0), EC 4.2.1.59
   (3R)-3-Hydroxyacyl-[acyl-carrier protein] -> But-2-enoyl-[acyl-carrier protein] + H2O  (cytosol)

94. enoyl-[acyl-carrier-protein] reductase (NADH) (n-C4:0), EC 1.3.1.9
   But-2-enoyl-[acyl-carrier protein] + H+ + NADH -> Butyryl-ACP (n-C4:0ACP) + NAD+  (cytosol)
   Genes: A31M_RS13775

95. 12-methyl-trans-tridec-2-enoyl-ACPNAD+ oxidoreductase (A-specific), EC 1.3.1.9
   12-methyl-trans-tridec-2-enoyl-ACP + H+ + NADH -> 12-methyl-tridecanoyl-ACP + NAD+  (cytosol)
   Genes: A31M_RS13775

96. 14-methyl-trans-pentadec-2-enoyl-ACPNAD+ oxidoreductase (A-specific), EC 1.3.1.9
   14-methyl-trans-pentadec-2-enoyl-ACP + H+ + NADH -> 14-methyl-pentadecanoyl-ACP + NAD+  (cytosol)
   Genes: A31M_RS13775

97. 4-methyl-trans-pent-2-enoyl-ACPNAD+ oxidoreductase (A-specific), EC 1.3.1.9
   4-methyl-trans-pent-2-enoyl-ACP + H+ + NADH -> 4-methyl-pentanoyl-ACP + NAD+  (cytosol)
   Genes: A31M_RS13775

98. 6-methyl-trans-hept-2-enoyl-ACPNAD+ oxidoreductase (A-specific), EC 1.3.1.9
   6-methyl-trans-hept-2-enoyl-ACP + H+ + NADH -> 6-methyl-heptanoyl-ACP + NAD+  (cytosol)
   Genes: A31M_RS13775

99. 8-methyl-trans-non-2-enoyl-ACPNAD+ oxidoreductase (A-specific), EC 1.3.1.9
   8-methyl-trans-non-2-enoyl-ACP + H+ + NADH -> 8-methyl-nonanoyl-ACP + NAD+  (cytosol)
   Genes: A31M_RS13775

100. 3-hydroxyacyl-CoA dehydratase (3-hydroxyisobutyryl-CoA), EC 4.2.1.17
   2-Methylprop-2-enoyl-CoA + H2O -> (S)-3-Hydroxyisobutyryl-CoA  (cytosol)
   Genes: A31M_RS08745 or WP_000999668.1 or A31M_RS00630

101. 3-hydroxyacyl-CoA ((R)-3-hydroxybutanoyl-CoA), EC 4.2.1.55
   (R)-3-hydroxybutanoyl-CoA(4-) <-> crotonoyl-CoA(4-) + H2O  (cytosol)
   Genes: A31M_RS21165

102. 3-hydroxyacyl-CoA dehydratase (3-hydroxybutanoyl-CoA), EC 4.2.1.17
   (S)-3-hydroxybutanoyl-CoA(4-) <-> crotonoyl-CoA(4-) + H2O  (cytosol)
   Genes: A31M_RS00630 or WP_000999668.1 or A31M_RS08745

103. 2-Methylprop-2-enoyl-CoA (2-Methylbut-2-enoyl-CoA), EC 4.2.1.17
   2-methylcrotonoyl-CoA(4-) + H2O <-> (2S,3S)-3-hydroxy-2-methylbutanoyl-CoA(4-)  (cytosol)
   Genes: WP_000999668.1 or A31M_RS08745 or A31M_RS00630

104. 3-hydroxyacyl-CoA dehydrogenase (2-Methylacetoacetyl-CoA), EC 1.1.1.35
   (2S,3S)-3-hydroxy-2-methylbutanoyl-CoA(4-) + NAD+ <-> 2-methylacetoacetyl-CoA(4-) + H+ + NADH  (cytosol)
   Genes: ((A31M_RS08745 or A31M_RS00630) and unknown gene) or (A31M_RS00630 or A31M_RS08745)

105. Fatty-Acid- Coenzyme A Ligase (Tetradecanoate), EC 6.2.1.3
   ATP + CoA + tetradecanoate (n-C14:0) -> AMP + Diphosphate + Tetradecanoyl-CoA (n-C14:0CoA)  (cytosol)
   Genes: A31M_RS11760 or WP_001295492.1

106. C160 Fatty Acid Activation, EC 6.2.1.3
   ATP + CoA + Hexadecanoate (n-C16:0) -> AMP + Palmitoyl-CoA (n-C16:0CoA) + Diphosphate  (cytosol)
   Genes: A31M_RS11760 or WP_001295492.1

107. Fatty-Acid- Coenzyme A Ligase (Hexadecenoate)
   ATP + CoA + Hexadecenoate (n-C16:1) <-> AMP + Hexadecenoyl-CoA (n-C16:1CoA) + Diphosphate  (cytosol)
   Genes: WP_001295492.1 or A31M_RS11760

108. C180 Fatty Acid Activation, EC 6.2.1.3
   ATP + CoA + octadecanoate (n-C18:0) -> AMP + Diphosphate + Stearoyl-CoA (n-C18:0CoA)  (cytosol)
   Genes: A31M_RS11760 or WP_001295492.1

109. C181 Fatty Acid Activation, EC 6.2.1.3
   ATP + CoA + octadecenoate (n-C18:1) -> AMP + Octadecenoyl-CoA (n-C18:1CoA) + Diphosphate  (cytosol)
   Genes: A31M_RS11760 or WP_001295492.1

110. fatty-acid--CoA ligase (ANTEISO15), EC 6.2.1.3
   ATP + CoA + Fatty acid (Anteiso-C15:0) <-> fa4coa,Anteiso-C15:0 CoA Anteisopentadecanoyl-CoA + AMP + Diphosphate  (cytosol)
   Genes: A31M_RS11760 or WP_001295492.1

111. fatty-acid--CoA ligase (ANTEISO17), EC 6.2.1.3
   ATP + CoA + Fatty acid (Anteiso-C17:0) <-> fa12coa,Anteiso-C17:0 CoA Anteisoheptadecanoyl-CoA + AMP + Diphosphate  (cytosol)
   Genes: WP_001295492.1 or A31M_RS11760

112. fatty-acid--CoA ligase (ISO14), EC 6.2.1.3
   ATP + CoA + Fatty acid (Iso-C14:0) <-> AMP + fa1coa,Iso-C14:0 CoA Isotetradecanoyl-CoA + Diphosphate  (cytosol)
   Genes: A31M_RS11760 or WP_001295492.1

113. fatty-acid--CoA ligase (ISO15), EC 6.2.1.3
   ATP + CoA + Fatty acid (Iso-C15:0) <-> AMP + fa3coa,Iso-C15:0 CoA Isopentadecanoyl-CoA + Diphosphate  (cytosol)
   Genes: WP_001295492.1 or A31M_RS11760

114. fatty-acid--CoA ligase (ISO16), EC 6.2.1.3
   ATP + CoA + Fatty acid (iso-C16:0) <-> AMP + fa6coa,Iso-C16:0 CoA Isohexadecanoyl-CoA + Diphosphate  (cytosol)
   Genes: WP_001295492.1 or A31M_RS11760

115. fatty-acid--CoA ligase (ISO17), EC 6.2.1.3
   ATP + CoA + Fatty acid (Iso-C17:0) <-> AMP + fa11coa, Iso-C17:0 CoA Isoheptadecanoyl-CoA + Diphosphate  (cytosol)
   Genes: A31M_RS11760 or WP_001295492.1

116. 3-hydroxyacyl-CoA dehydrogenase (acetoacetyl-CoA), EC 1.1.1.35
   Acetoacetyl-CoA + H+ + NADH <-> (S)-3-hydroxybutanoyl-CoA(4-) + NAD+  (cytosol)
   Genes: (unknown gene and (A31M_RS00630 or A31M_RS08745)) or (A31M_RS08745 or A31M_RS00630)

117. 3-hydroxyacyl-CoA dehydrogenase (3-oxohexanoyl-CoA), EC 1.1.1.35
   3-Oxohexanoyl-CoA + H+ + NADH <-> (S)-3-Hydroxyhexanoyl-CoA + NAD+  (cytosol)
   Genes: (unknown gene and (A31M_RS08745 or A31M_RS00630)) or (A31M_RS08745 or A31M_RS00630)

118. 3-hydroxyacyl-CoA dehydrogenase (3-oxooctanoyl-CoA), EC 1.1.1.35
   3-Oxooctanoyl-CoA + H+ + NADH <-> (S)-3-Hydroxyoctanoyl-CoA + NAD+  (cytosol)
   Genes: ((A31M_RS08745 or A31M_RS00630) and unknown gene) or (A31M_RS08745 or A31M_RS00630)

119. 3-hydroxyacyl-CoA dehydratase (3-hydroxyoctanoyl-CoA), EC 4.2.1.17
   (S)-3-Hydroxyoctanoyl-CoA <-> H2O + trans-Oct-2-enoyl-CoA  (cytosol)
   Genes: WP_000999668.1 or A31M_RS08745 or A31M_RS00630

120. 3-hydroxyacyl-CoA dehydrogenase (3-oxodecanoyl-CoA), EC 1.1.1.35
   3-Oxodecanoyl-CoA + H+ + NADH <-> (S)-3-Hydroxydecanoyl-CoA + NAD+  (cytosol)
   Genes: ((A31M_RS08745 or A31M_RS00630) and unknown gene) or (A31M_RS00630 or A31M_RS08745)

121. 3-hydroxyacyl-CoA dehydratase (3-hydroxydecanoyl-CoA), EC 4.2.1.17
   (S)-3-Hydroxydecanoyl-CoA <-> trans-Dec-2-enoyl-CoA + H2O  (cytosol)
   Genes: A31M_RS00630 or A31M_RS08745 or WP_000999668.1

122. 3-hydroxyacyl-CoA dehydrogenase (3-oxododecanoyl-CoA), EC 1.1.1.35
   3-Oxododecanoyl-CoA + H+ + NADH <-> (S)-3-Hydroxydodecanoyl-CoA + NAD+  (cytosol)
   Genes: (unknown gene and (A31M_RS08745 or A31M_RS00630)) or (A31M_RS08745 or A31M_RS00630)

123. 3-hydroxyacyl-CoA dehydratase (3-hydroxydodecanoyl-CoA), EC 4.2.1.17
   (S)-3-Hydroxydodecanoyl-CoA <-> trans-Dodec-2-enoyl-CoA + H2O  (cytosol)
   Genes: A31M_RS08745 or WP_000999668.1 or A31M_RS00630

124. 3-hydroxyacyl-CoA dehydrogenase (3-oxotetradecanoyl-CoA), EC 1.1.1.35
   3-Oxotetradecanoyl-CoA + H+ + NADH <-> (S)-3-Hydroxytetradecanoyl-CoA + NAD+  (cytosol)
   Genes: (unknown gene and (A31M_RS00630 or A31M_RS08745)) or (A31M_RS00630 or A31M_RS08745)

125. 3-hydroxyacyl-CoA dehydratase (3-hydroxytetradecanoyl-CoA), EC 4.2.1.17
   (S)-3-Hydroxytetradecanoyl-CoA <-> H2O + trans-Tetradec-2-enoyl-CoA  (cytosol)
   Genes: A31M_RS08745 or WP_000999668.1 or A31M_RS00630

126. 3-hydroxyacyl-CoA dehydrogenase (3-oxohexadecanoyl-CoA), EC 1.1.1.35
   3-oxopalmitoyl-CoA(4-) + H+ + NADH <-> (S)-3-Hydroxyhexadecanoyl-CoA + NAD+  (cytosol)
   Genes: (unknown gene and (A31M_RS00630 or A31M_RS08745)) or (A31M_RS00630 or A31M_RS08745)

127. 3-hydroxyacyl-CoA dehydratase (3-hydroxyhexadecanoyl-CoA), EC 4.2.1.17
   (S)-3-Hydroxyhexadecanoyl-CoA <-> H2O + trans-Hexadec-2-enoyl-CoA  (cytosol)
   Genes: A31M_RS00630 or A31M_RS08745 or WP_000999668.1

128. 3-hydroxyadipyl-CoA dehydrogenase (NADH), EC 1.1.1.35
   (3S)-3-Hydroxyadipyl-CoA + NAD+ -> H+ + NADH + 3-Oxoadipyl-CoA  (cytosol)
   Genes: (unknown gene and (A31M_RS08745 or A31M_RS00630)) or (A31M_RS00630 or A31M_RS08745)

129. Palmitoyl Coenzyme A Hydrolase
   docosanoylcoa + H2O <-> CoA + Behenic acid + H+  (cytosol)
   Genes: A31M_RS09660 or A31M_RS18935

130. Palmitoyl Coenzyme A Hydrolase, EC 3.1.2.2
   H2O + tetracosanoyl-CoA (n-C24:0CoA) <-> CoA + H+ + lignocerate  (cytosol)
   Genes: A31M_RS09660 or A31M_RS18935

131. RE3237
   H2O + nervonyl coenzyme A <-> CoA + H+ + nervonate  (cytosol)
   Genes: A31M_RS09660 or A31M_RS18935

132. RE3238
   11-cis-eicosenoyl-CoA + H2O <-> Eicosenoic acid + CoA + H+  (cytosol)
   Genes: A31M_RS09660 or A31M_RS18935

133. RE3239
   cis-13-docosenoyl-CoA + H2O <-> CoA + docosenoic acid (C22:1) + H+  (cytosol)
   Genes: A31M_RS18935 or A31M_RS09660